Sphingolipid metabolism - Amycolatopsis sp. FBCC-B4732
KEGG pathway aprt00600
Organism: Amycolatopsis sp. FBCC-B4732 (Prokaryotes > Bacteria > Actinomycetota > Amycolatopsis)
Derived from the reference map by orthology, which does not show that the pathway is active here.
Only part of this genome's gene assignments is listed here.
Class: Metabolism > Lipid metabolism

Reactions:
- N-Acylsphingosine => Sphingosine. N-Acylsphingosine + H2O <=> Fatty acid + Sphingosine (R01494, EC 3.5.1.23). Catalysed by neutral ceramidase: MUY14_12495.
- Dihydroceramide => Sphinganine. Dihydroceramide + H2O <=> Fatty acid + Sphinganine (R06518, EC 3.5.1.23). Catalysed by neutral ceramidase: MUY14_12495.
- Phytoceramide => Phytosphingosine. Phytoceramide + H2O <=> Fatty acid + Phytosphingosine (R06528, EC 3.5.1.23). Catalysed by neutral ceramidase: MUY14_12495.
- Digalactosylceramide => Galactosylceramide. Digalactosylceramide + H2O <=> Galactosylceramide + D-Galactose (R04019, EC 3.2.1.22). Catalysed by alpha-galactosidase: MUY14_27225, MUY14_38260.
- Glucosylceramide => N-Acylsphingosine. Glucosylceramide + H2O <=> D-Glucose + N-Acylsphingosine (R01498, EC 3.2.1.45). Catalysed by glucosylceramidase: MUY14_41880.
- Gangliotriaosylceramide-II3 sulfate => Lactosylceramide sulfate. Gangliotriaosylceramide-II3 sulfate + H2O <=> Lactosylceramide sulfate + N-Acetyl-D-galactosamine (R12963, EC 3.2.1.52). Catalysed by hexosaminidase: MUY14_03565, MUY14_05545, MUY14_18970, MUY14_42430.
- Globoside => alpha-D-Galactosyl-(1->4)-beta-D-galactosyl-(1->4)-beta-D-glucosyl-(1<->1)-ceramide. alpha-D-Galactosyl-(1->4)-beta-D-galactosyl-(1->4)-beta-D-glucosyl-(1<->1)-ceramide + N-Acetyl-D-galactosamine <=> Globoside + H2O (R04184, EC 3.2.1.52). Catalysed by hexosaminidase: MUY14_03565, MUY14_05545, MUY14_18970, MUY14_42430.
- alpha-D-Galactosyl-(1->4)-beta-D-galactosyl-(1->4)-beta-D-glucosyl-(1<->1)-ceramide => Lactosylceramide. alpha-D-Galactosyl-(1->4)-beta-D-galactosyl-(1->4)-beta-D-glucosyl-(1<->1)-ceramide + H2O <=> D-Galactose + Lactosylceramide (R03618, EC 3.2.1.22). Catalysed by alpha-galactosidase: MUY14_27225, MUY14_38260.
- N-Acetyl-D-galactosaminyl-(N-acetylneuraminyl)-D-galactosyl-D-glucosylceramide => GM3. N-Acetyl-D-galactosaminyl-(N-acetylneuraminyl)-D-galactosyl-D-glucosylceramide + H2O <=> GM3 + N-Acetyl-D-galactosamine (R04586, EC 3.2.1.52). Catalysed by hexosaminidase: MUY14_03565, MUY14_05545, MUY14_18970, MUY14_42430.
- GA2 => Lactosylceramide. GA2 + H2O <=> Lactosylceramide + N-Acetyl-D-galactosamine (R03492, EC 3.2.1.52). Catalysed by hexosaminidase: MUY14_03565, MUY14_05545, MUY14_18970, MUY14_42430.
- D-Glucosylsphingosine => Sphingosine. D-Glucosylsphingosine + H2O <=> D-Glucose + Sphingosine (R13178, EC 3.2.1.45). Catalysed by glucosylceramidase: MUY14_41880.
